KBase model GCF_001484065.1: Galactose metabolism
Organism: Pannonibacter phragmitetus
7 reactions and 8 genes.
The model file names no subsystems; reactions are grouped by the subsystem or pathway that their identifiers have in BiGG, VMH, KEGG or MetaCyc, so a group may be only a fragment of its pathway.

1. UDPglucose 4-epimerase, EC 5.1.3.2
   UDP-glucose ⇌ UDP-galactose  (cytosol)
   Genes: APZ00_RS11375 and APZ00_RS08550 and APZ00_RS11270 and APZ00_RS01025 and APZ00_RS25045

2. ATP:2-dehydro-3-deoxy-galactonokinase, EC 2.7.1.178, 2.7.1.58
   ATP + 2-Dehydro-3-deoxy-D-galactonate ⇌ ADP + H+ + 2-Dehydro-3-deoxy-D-galactonate 6-phosphate  (cytosol)
   Genes: APZ00_RS20905

3. 2-dehydro-3-deoxy-D-galactonate-6-phosphate D-glyceraldehyde-3-phosphate-lyase (pyruvate-forming), EC 4.1.2.21, 4.1.2.55
   2-Dehydro-3-deoxy-D-galactonate 6-phosphate ⇌ Pyruvate + Glyceraldehyde3-phosphate  (cytosol)
   Genes: APZ00_RS20910

4. a-galactosidase (stachyose), EC 3.2.1.22
   H2O + Stachyose → Galactose + Melitose  (cytosol)
   Genes: APZ00_RS20895

5. melibiose galactohydrolase, EC 3.2.1.22
   H2O + Melibiose ⇌ D-Glucose + Galactose  (cytosol)
   Genes: APZ00_RS20895

6. Raffinose galactohydrolase, EC 3.2.1.22
   H2O + Melitose → Sucrose + Galactose  (cytosol)
   Genes: APZ00_RS20895

7. rxn03838, EC 3.2.1.22
   H2O + Manninotriose → Galactose + Melibiose  (cytosol)
   Genes: APZ00_RS20895